Nitrogen cycle - Gluconacetobacter diazotrophicus PA1 5 (JGI)
KEGG pathway gdj01310
Organism: Gluconacetobacter diazotrophicus PA1 5 (JGI) (Prokaryotes > Bacteria > Alphaproteobacteria > Gluconacetobacter)
The steps and any description are KEGG's general ones. This genome's genes are matched to them by orthology.
Class: Pathway map

This map is essentially the same as map00910 Nitrogen metabolism, but an emphasis here is how chemical compounds are transformed as a biogeochemical cycle and how different microorganisms are involved in specific transformation processes represented by KEGG module M numbers. They include: nitrogen fixation of converting atmospheric nitrogen to ammonia by diazotrophs, such as Rhizobium and Klebsiella, nitrification or oxidation of ammonia to nitrite and nitrate by denitrifying bacteria, such as Nitrosospira, denitrification or reduction of nitrate ultimately to molecular nitrogen by denitrifying bacteria, such as Pseudomonas, dissimilatory nitrate reduction from nitrate to ammonia by many bacteria including Enterobacteria, and annamox or anaerobic ammonium oxidation for conversion of nitrite and ammonium ion directly to molecular nitrogen by certain Planctomycetota. In the nitrogen cycle, eukaryotes are involved only in the energy-consuming assimilatory nitrate reduction. More details of organism groups responsible for each transformation step can be viewed from Taxonomy mapping.

Reactions
- Nitrogen => Ammonia. 16 ATP + Nitrogen + 8 Reduced ferredoxin + 8 H+ + 16 H2O <=> 16 Orthophosphate + 16 ADP + 8 Oxidized ferredoxin + 2 Ammonia + Hydrogen (R05185, EC 1.18.6.1). Catalysed by nitrogenase molybdenum-iron protein alpha chain: Gdia_1569; nitrogenase iron protein NifH: Gdia_1570; nitrogenase molybdenum-iron protein beta chain: Gdia_1568.

Modules complete in this genome
- Nitrogen fixation, nitrogen => ammonia (M00175)
